Pathway: Metabolic pathways - Telopea speciosissima (New South Wales waratah) (part 6 of 14)
KEGG pathway tss01100
Organism: Telopea speciosissima (New South Wales waratah) (Eukaryotes > Plants > Eudicots > Protea family)
Projected from a reference pathway through KEGG orthologs, so not all of it need apply to this organism.

C10-C20 isoprenoid biosynthesis, bacteria (module M00364, complete in this genome):
(1) Dimethylallyl diphosphate + Isopentenyl diphosphate <=> Geranyl diphosphate. Dimethylallyl diphosphate + Isopentenyl diphosphate <=> Diphosphate + Geranyl diphosphate (R01658, EC 2.5.1.1). Catalysed by farnesyl diphosphate synthase: 122639977, 122644046; geranylgeranyl diphosphate synthase, type II: 122641782, 122658306, 122658502, 122658503, 122661568, 122663136; geranyl diphosphate synthase: 122640497, 122653194.
(2) Geranyl diphosphate + Isopentenyl diphosphate <=> trans,trans-Farnesyl diphosphate. Geranyl diphosphate + Isopentenyl diphosphate <=> Diphosphate + trans,trans-Farnesyl diphosphate (R02003, EC 2.5.1.10). Catalysed by farnesyl diphosphate synthase: 122639977, 122644046; geranylgeranyl diphosphate synthase, type II: 122641782, 122658306, 122658502, 122658503, 122661568, 122663136.
(3) trans,trans-Farnesyl diphosphate + Isopentenyl diphosphate <=> Geranylgeranyl diphosphate. trans,trans-Farnesyl diphosphate + Isopentenyl diphosphate <=> Diphosphate + Geranylgeranyl diphosphate (R02061, EC 2.5.1.29). Catalysed by geranylgeranyl diphosphate synthase, type II: 122641782, 122658306, 122658502, 122658503, 122661568, 122663136.

Inositol phosphate metabolism, Ins(1,3,4)P3 => phytate (module M00132, complete in this genome):
(1) 1D-myo-Inositol 1,3,4-trisphosphate <=> 1D-myo-Inositol 1,3,4,6-tetrakisphosphate. ATP + 1D-myo-Inositol 1,3,4-trisphosphate <=> ADP + 1D-myo-Inositol 1,3,4,6-tetrakisphosphate (R03429, EC 2.7.1.159). Catalysed by inositol-1,3,4-trisphosphate 5/6-kinase / inositol-tetrakisphosphate 1-kinase: 122644612, 122658421, 122662295, 122665373; inositol-1,3,4-trisphosphate 5/6-kinase: 122645745.
(2) 1D-myo-Inositol 1,3,4,6-tetrakisphosphate <=> 1D-myo-Inositol 1,3,4,5,6-pentakisphosphate. ATP + 1D-myo-Inositol 1,3,4,6-tetrakisphosphate <=> ADP + 1D-myo-Inositol 1,3,4,5,6-pentakisphosphate (R03478, EC 2.7.1.140). Catalysed by inositol-polyphosphate multikinase: 122652242.
(3) 1D-myo-Inositol 1,3,4,5,6-pentakisphosphate <=> Phytic acid. Phytic acid + ADP <=> 1D-myo-Inositol 1,3,4,5,6-pentakisphosphate + ATP (R05202, EC 2.7.1.158). Catalysed by inositol-pentakisphosphate 2-kinase: 122658703, 122661798.

Flavonoid biosynthesis, naringenin => pelargonidin (module M00138, complete in this genome):
(1) Naringenin <=> Dihydrokaempferol. Naringenin + 2-Oxoglutarate + Oxygen <=> Dihydrokaempferol + Succinate + CO2 (R02444, EC 1.14.11.9). Catalysed by naringenin 3-dioxygenase: 122658733, 122661380, 122661381.
(2) Dihydrokaempferol <=> cis-3,4-Leucopelargonidin. cis-3,4-Leucopelargonidin + NADP+ <=> Dihydrokaempferol + NADPH + H+ (R03123, EC 1.1.1.219). Catalysed by bifunctional dihydroflavonol 4-reductase/flavanone 4-reductase: 122660095, 122661531, 122662474, 122666599, 122666608.
(3) cis-3,4-Leucopelargonidin <=> Pelargonidin. cis-3,4-Leucopelargonidin + 2-Oxoglutarate + Oxygen <=> Pelargonidin + Succinate + CO2 + 2 H2O (R04276, EC 1.14.20.4). Catalysed by anthocyanidin synthase: 122668128, 122668955.

Proline biosynthesis, glutamate => proline (module M00015, complete in this genome):
(1) L-Glutamate <=> L-Glutamyl 5-phosphate. ATP + L-Glutamate <=> ADP + L-Glutamyl 5-phosphate (R00239, EC 2.7.2.11). Catalysed by delta-1-pyrroline-5-carboxylate synthetase: 122644140, 122652005.
(2) L-Glutamyl 5-phosphate <=> L-Glutamate 5-semialdehyde. L-Glutamate 5-semialdehyde + Orthophosphate + NADP+ <=> L-Glutamyl 5-phosphate + NADPH + H+ (R03313, EC 1.2.1.41). Catalysed by delta-1-pyrroline-5-carboxylate synthetase: 122644140, 122652005.
(3) L-Glutamate 5-semialdehyde <=> (S)-1-Pyrroline-5-carboxylate. L-Glutamate 5-semialdehyde <=> (S)-1-Pyrroline-5-carboxylate + H2O (R03314). Non-enzymatic.
(4) (S)-1-Pyrroline-5-carboxylate <=> L-Proline. Reaction R01251 (122649569, 122666921), as in step 3 of module M00972.

Acylglycerol degradation (module M00098, complete in this genome):
(1) Triacylglycerol <=> 1,2-Diacyl-sn-glycerol. Triacylglycerol + H2O <=> 1,2-Diacyl-sn-glycerol + Fatty acid (R02250, EC 3.1.1.3). Catalysed by TAG lipase / steryl ester hydrolase / phospholipase A2 / LPA acyltransferase: 122639333, 122641788, 122642804, 122671380.
(2) 1,2-Diacyl-sn-glycerol <=> 1-Acylglycerol. 1,2-Diacyl-sn-glycerol + H2O <=> 1-Acylglycerol + Fatty acid (R02687, EC 3.1.1.3). Catalysed by TAG lipase / steryl ester hydrolase / phospholipase A2 / LPA acyltransferase: 122639333, 122641788, 122642804, 122671380.
(3) 1-Acylglycerol <=> Glycerol. 1-Acylglycerol + H2O <=> Glycerol + Fatty acid (R01351, EC 3.1.1.23). Catalysed by acylglycerol lipase: 122646307, 122651166, 122663259, 122668605.

Betaine biosynthesis, choline => betaine (module M00555, complete in this genome):
(1) Choline <=> Betaine aldehyde. Choline + Oxygen + 2 Reduced ferredoxin + 2 H+ <=> Betaine aldehyde + 2 H2O + 2 Oxidized ferredoxin (R07409, EC 1.14.15.7). Catalysed by choline monooxygenase: 122662192.
(2) Betaine aldehyde <=> Betaine. Betaine aldehyde + NAD+ + H2O <=> Betaine + NADH + 2 H+ (R02565, EC 1.2.1.8). Catalysed by betaine-aldehyde dehydrogenase: 122654370, 122670590; aldehyde dehydrogenase family 7 member A1: 122667229. Alternatively: Betaine aldehyde + NADP+ + H2O <=> Betaine + NADPH + 2 H+ (R02566, EC 1.2.1.8). Catalysed by betaine-aldehyde dehydrogenase: 122654370, 122670590; aldehyde dehydrogenase family 7 member A1: 122667229.

Assimilatory nitrate reduction, nitrate => ammonia (module M00531, complete in this genome):
(1) Nitrate <=> Nitrite. Nitrite + NAD+ + H2O <=> Nitrate + NADH + H+ (R00794, EC 1.7.1.1, 1.7.1.2). Catalysed by nitrate reductase (NAD(P)H): 122656769, 122663398. Alternatively: Nitrite + NADP+ + H2O <=> Nitrate + NADPH + H+ (R00796, EC 1.7.1.2, 1.7.1.3). Catalysed by nitrate reductase (NAD(P)H): 122656769, 122663398.
(2) Nitrite <=> Ammonia. Ammonia + 2 H2O + 6 Oxidized ferredoxin <=> Nitrite + 6 Reduced ferredoxin + 6 H+ (R00790, EC 1.7.7.1). Catalysed by ferredoxin-nitrite reductase: 122663118.

Pectin degradation (module M00081, complete in this genome):
(1) Pectin <=> Pectate. Pectin + n H2O <=> n Methanol + Pectate (R02362, EC 3.1.1.11). Catalysed by pectinesterase: 122639597, 122647290, 122650815, 122650816, 122651140, 122653462, 122655078, 122655720, 122655721, 122656789, 122656963, 122657651, 122657960, 122658991, 122659616, 122659869, 122660273, 122660357, 122661829, 122665050, 122665086, 122666616, 122666870, 122666966, 122668557, 122668558, 122668582, 122668583, 122668730, 122670770, 122672634.
(2) Pectate <=> Digalacturonate. Pectate + H2O <=> Digalacturonate + Pectate (R02360, EC 3.2.1.15). Catalysed by polygalacturonase: 122639127, 122642035, 122643904, 122644708, 122646528, 122650990, 122651231, 122652675, 122652707, 122652714, 122652904, 122656438, 122664461, 122665839, 122668671, 122669654, 122671253.
(3) Digalacturonate <=> D-Galacturonate. Digalacturonate + H2O <=> 2 D-Galacturonate (R07413, EC 3.2.1.67). Catalysed by galacturan 1,4-alpha-galacturonidase: 122638912, 122638913, 122654964, 122656216, 122656232, 122656314, 122656562, 122656647, 122656732, 122656899, 122662797, 122668724.

Phosphatidylethanolamine (PE) biosynthesis, ethanolamine => PE (module M00092, complete in this genome):
(1) Ethanolamine <=> Ethanolamine phosphate. ATP + Ethanolamine <=> ADP + Ethanolamine phosphate (R01468, EC 2.7.1.82). Catalysed by ethanolamine kinase: 122653230; choline/ethanolamine kinase: 122647272, 122666774, 122670152.
(2) Ethanolamine phosphate <=> CDP-ethanolamine. CTP + Ethanolamine phosphate <=> Diphosphate + CDP-ethanolamine (R02038, EC 2.7.7.14). Catalysed by ethanolamine-phosphate cytidylyltransferase: 122651911, 122659382, 122661536.
(3) CDP-ethanolamine <=> Phosphatidylethanolamine. CDP-ethanolamine + 1,2-Diacyl-sn-glycerol <=> CMP + Phosphatidylethanolamine (R02057, EC 2.7.8.1). Catalysed by ethanolaminephosphotransferase: 122650303, 122665275.

Arginine biosynthesis, ornithine => arginine (module M00844, complete in this genome):
(1) Carbamoyl phosphate + L-Ornithine <=> L-Citrulline. Carbamoyl phosphate + L-Ornithine <=> Orthophosphate + L-Citrulline (R01398, EC 2.1.3.3). Catalysed by ornithine carbamoyltransferase: 122660364.
(2) L-Citrulline + L-Aspartate <=> N-(L-Arginino)succinate. ATP + L-Citrulline + L-Aspartate <=> AMP + Diphosphate + N-(L-Arginino)succinate (R01954, EC 6.3.4.5). Catalysed by argininosuccinate synthase: 122654080, 122670719.
(3) N-(L-Arginino)succinate <=> L-Arginine + Fumarate. N-(L-Arginino)succinate <=> Fumarate + L-Arginine (R01086, EC 4.3.2.1). Catalysed by argininosuccinate lyase: 122658477.

UDP-Xyl/L-Ara biosynthesis, UDP-Glc => UDP-Xyl => UDP-L-Ala (module M00997, complete in this genome):
(1) UDP-glucose <=> UDP-glucuronate. UDP-glucose + H2O + 2 NAD+ <=> UDP-glucuronate + 2 NADH + 2 H+ (R00286, EC 1.1.1.22). Catalysed by UDPglucose 6-dehydrogenase: 122641051, 122650364, 122654432, 122671414.
(2) UDP-glucuronate <=> UDP-D-xylose. UDP-glucuronate <=> UDP-D-xylose + CO2 (R01384, EC 4.1.1.35). Catalysed by UDP-glucuronate decarboxylase: 122638554, 122647387, 122649732, 122652407, 122654389, 122659963, 122660133; UDP-apiose/xylose synthase: 122655981, 122671592.
(3) UDP-D-xylose <=> UDP-L-arabinose. UDP-L-arabinose <=> UDP-D-xylose (R01473, EC 5.1.3.5). Catalysed by UDP-arabinose 4-epimerase: 122640591, 122649494.

Sulfoquinovosyldiacylglycerol (SQDG) biosynthesis, glucose-1P => SQDG (module M01048, complete in this genome):
(1) D-Glucose 1-phosphate <=> UDP-glucose. Reaction R00289 (122645287, 122646115, 122647133, 122648310, 122665195, 122655413, 122657876, 122670080, 122639775), as in step 1 of module M00854.
(2) UDP-glucose <=> UDP-6-sulfoquinovose. UDP-glucose + Sulfite <=> UDP-6-sulfoquinovose + H2O (R05775, EC 3.13.1.1). Catalysed by UDP-sulfoquinovose synthase: 122671312.
(3) UDP-6-sulfoquinovose + 1,2-Diacyl-sn-glycerol <=> Sulfoquinovosyldiacylglycerol. UDP-6-sulfoquinovose + 1,2-Diacyl-sn-glycerol <=> Sulfoquinovosyldiacylglycerol + UDP (R06867). Catalysed by sulfoquinovosyltransferase: 122652676, 122666969.

UDP-L-Rha biosynthesis, UDP-Glc => UDP-L-Rha (module M01021, complete in this genome):
(1) UDP-glucose <=> UDP-4-dehydro-6-deoxy-D-glucose. UDP-glucose <=> UDP-4-dehydro-6-deoxy-D-glucose + H2O (R00293, EC 4.2.1.76). Catalysed by UDP-glucose 4,6-dehydratase: 122640324, 122645563, 122651287, 122657733.
(2) UDP-4-dehydro-6-deoxy-D-glucose <=> UDP-4-keto-rhamnose (R08704, EC 1.1.1.-, 5.1.3.-). Catalysed by 3,5-epimerase/4-reductase: 122664708, 122670777.
(3) UDP-4-keto-rhamnose <=> UDP-L-rhamnose. UDP-4-keto-rhamnose + NADPH + H+ <=> UDP-L-rhamnose + NADP+ (R08705, EC 1.1.1.-). Catalysed by 3,5-epimerase/4-reductase: 122664708, 122670777.

UDP-GlcA biosynthesis, myo-inositol => GlcA => UDP-GlcA (module M00994, complete in this genome):
(1) myo-Inositol <=> D-Glucuronate. myo-Inositol + Oxygen <=> D-Glucuronate + H2O (R01184, EC 1.13.99.1). Catalysed by inositol oxygenase: 122656136, 122656306, 122656838, 122667204, 122671576.
(2) D-Glucuronate <=> D-Glucuronate 1-phosphate. ATP + D-Glucuronate <=> ADP + D-Glucuronate 1-phosphate (R01476, EC 2.7.1.43). Catalysed by glucuronokinase: 122665292, 122672484.
(3) D-Glucuronate 1-phosphate <=> UDP-glucuronate. UTP + D-Glucuronate 1-phosphate <=> Diphosphate + UDP-glucuronate (R01381, EC 2.7.7.64). Catalysed by UDP-sugar pyrophosphorylase: 122655413, 122657876, 122670080.

Assimilatory sulfate reduction, plants, sulfate => H2S (module M00987, complete in this genome):
(1) Sulfate <=> Adenylyl sulfate. ATP + Sulfate <=> Diphosphate + Adenylyl sulfate (R00529, EC 2.7.7.4). Catalysed by 3'-phosphoadenosine 5'-phosphosulfate synthase: 122639010, 122642831, 122658453, 122662103.
(2) Adenylyl sulfate <=> Sulfite. AMP + Sulfite + Glutathione disulfide <=> Adenylyl sulfate + 2 Glutathione (R05717, EC 1.8.4.9). Catalysed by adenylyl-sulfate reductase (glutathione): 122639623, 122643127.
(3) Sulfite <=> Hydrogen sulfide. Hydrogen sulfide + 6 Oxidized ferredoxin + 3 H2O <=> Sulfite + 6 Reduced ferredoxin + 6 H+ (R00859, EC 1.8.7.1). Catalysed by sulfite reductase (ferredoxin): 122641896, 122642801.

Cysteine biosynthesis, serine => cysteine (module M00021, complete in this genome):
(1) L-Serine <=> O-Acetyl-L-serine. L-Serine + Acetyl-CoA <=> O-Acetyl-L-serine + CoA (R00586, EC 2.3.1.30). Catalysed by serine O-acetyltransferase: 122640223, 122641069, 122643668, 122643669, 122653539, 122657907.
(2) O-Acetyl-L-serine + Hydrogen sulfide <=> L-Cysteine. O-Acetyl-L-serine + Hydrogen sulfide <=> L-Cysteine + Acetate (R00897, EC 2.5.1.47). Catalysed by cysteine synthase: 122639993, 122643960, 122648569, 122648570, 122648572, 122648573, 122655758; L-3-cyanoalanine synthase/ cysteine synthase: 122662430, 122662748.

Polyamine biosynthesis, arginine => ornithine => putrescine (module M00134, complete in this genome):
(1) L-Arginine <=> L-Ornithine. L-Arginine + H2O <=> L-Ornithine + Urea (R00551, EC 3.5.3.1). Catalysed by arginase: 122665376, 122666038, 122671700.
(2) L-Ornithine <=> Putrescine. L-Ornithine <=> Putrescine + CO2 (R00670, EC 4.1.1.17). Catalysed by ornithine decarboxylase: 122662189.

Glutathione biosynthesis, glutamate => glutathione (module M00118, complete in this genome):
(1) L-Glutamate <=> gamma-L-Glutamyl-L-cysteine. ATP + L-Glutamate + L-Cysteine <=> ADP + Orthophosphate + gamma-L-Glutamyl-L-cysteine (R00894, EC 6.3.2.2). Catalysed by glutamate---cysteine ligase: 122640056.
(2) gamma-L-Glutamyl-L-cysteine <=> Glutathione. ATP + gamma-L-Glutamyl-L-cysteine + Glycine <=> ADP + Orthophosphate + Glutathione (R00497, EC 6.3.2.3). Catalysed by glutathione synthase: 122659480, 122667184.

Sphingosine degradation (module M00100, complete in this genome):
(1) Sphingosine <=> Sphingosine 1-phosphate. Sphingosine + ATP <=> Sphingosine 1-phosphate + ADP (R01926, EC 2.7.1.91). Catalysed by sphingosine kinase: 122639415, 122648834.
(2) Sphingosine 1-phosphate <=> Ethanolamine phosphate. Sphingosine 1-phosphate <=> Ethanolamine phosphate + Hexadecenal (R06516, EC 4.1.2.27). Catalysed by sphinganine-1-phosphate aldolase: 122656597, 122670423.

Plastoquinone biosynthesis, homogentisate + solanesyl-PP => plastoquinol (module M00933, complete in this genome):
(1) Homogentisate + all-trans-Nonaprenyl diphosphate <=> 2-Methyl-6-solanyl-1,4-benzoquinol. Homogentisate + all-trans-Nonaprenyl diphosphate <=> 2-Methyl-6-solanyl-1,4-benzoquinol + Diphosphate + CO2 (R08782, EC 2.5.1.117). Catalysed by homogentisate solanesyltransferase: 122642920.
(2) 2-Methyl-6-solanyl-1,4-benzoquinol <=> Plastoquinol-9. S-Adenosyl-L-methionine + 2-Methyl-6-solanyl-1,4-benzoquinol <=> S-Adenosyl-L-homocysteine + Plastoquinol-9 (R10709, EC 2.1.1.295). Catalysed by MPBQ/MSBQ methyltransferase: 122644257, 122671792, 122671811, 122671822, 122671833.

UDP-L-Ara biosynthesis, L-Ala => UDP-L-Ala (module M00998, complete in this genome):
(1) L-Arabinose <=> beta-L-Arabinose 1-phosphate. ATP + L-Arabinose <=> ADP + beta-L-Arabinose 1-phosphate (R01754, EC 2.7.1.46). Catalysed by L-arabinokinase: 122661985.
(2) beta-L-Arabinose 1-phosphate <=> UDP-L-arabinose. UTP + beta-L-Arabinose 1-phosphate <=> Diphosphate + UDP-L-arabinose (R03077, EC 2.7.7.64). Catalysed by UDP-sugar pyrophosphorylase: 122655413, 122657876, 122670080.

GDP-L-Fuc biosynthesis, GDP-Man => GDP-L-Fuc (module M01016, complete in this genome):
(1) GDP-mannose <=> GDP-4-dehydro-6-deoxy-D-mannose. GDP-mannose <=> GDP-4-dehydro-6-deoxy-D-mannose + H2O (R00888, EC 4.2.1.47). Catalysed by GDPmannose 4,6-dehydratase: 122658742, 122660795.
(2) GDP-4-dehydro-6-deoxy-D-mannose <=> GDP-L-fucose. GDP-L-fucose + NADP+ <=> GDP-4-dehydro-6-deoxy-D-mannose + NADPH + H+ (R05692, EC 1.1.1.271). Catalysed by GDP-L-fucose synthase: 122672660.

GDP-L-Fuc biosynthesis, L-Fuc => GDP-L-Fuc (module M01001, complete in this genome):
(1) L-Fucose <=> L-Fucose 1-phosphate. ATP + L-Fucose <=> ADP + L-Fucose 1-phosphate (R03161, EC 2.7.1.52). Catalysed by fucokinase / fucose-1-phosphate guanylyltransferase: 122667273.
(2) L-Fucose 1-phosphate <=> GDP-L-fucose. GTP + L-Fucose 1-phosphate <=> Diphosphate + GDP-L-fucose (R01951, EC 2.7.7.30). Catalysed by fucokinase / fucose-1-phosphate guanylyltransferase: 122667273.

Citrate cycle (TCA cycle, Krebs cycle) (module M00009, partly present):
(1) Acetyl-CoA + Oxaloacetate <=> Citrate. Reaction R00351 (122642972, 122651871), as in step 1 of module M00010.
(2) Citrate <=> Isocitrate. Reaction R01325 (122639836, 122641813, 122661448), as in step 2 of module M00010. Then: Reaction R01900 (122639836, 122641813, 122661448), as in step 2 of module M00010. Alternatively: Reaction R01324 (122639836, 122641813, 122661448), as in step 2 of module M00010.
(3) Isocitrate <=> 2-Oxoglutarate. Reaction R01899 (122651747, 122670846), as in step 3 of module M00010. Then: Reaction R00268 (122651747, 122670846), as in step 3 of module M00010. Alternatively: Reaction R00267 (122651747, 122670846), as in step 3 of module M00010. Alternatively: Reaction R00709 (122642693, 122647192, 122652186, 122667697, 122668854), as in step 3 of module M00010.
(4) 2-Oxoglutarate + Enzyme N6-(lipoyl)lysine => [Dihydrolipoyllysine-residue succinyltransferase] S-succinyldihydrolipoyllysine. 2-Oxoglutarate + Thiamin diphosphate <=> 3-Carboxy-1-hydroxypropyl-ThPP + CO2 (R00621, EC 1.2.4.2). Catalysed by 2-oxoglutarate dehydrogenase E1 component: 122640741, 122650099. Then: 3-Carboxy-1-hydroxypropyl-ThPP + Enzyme N6-(lipoyl)lysine <=> [Dihydrolipoyllysine-residue succinyltransferase] S-succinyldihydrolipoyllysine + Thiamin diphosphate (R03316, EC 1.2.4.2). Catalysed by 2-oxoglutarate dehydrogenase E1 component: 122640741, 122650099. Alternatively: 2-Oxoglutarate + Enzyme N6-(lipoyl)lysine <=> [Dihydrolipoyllysine-residue succinyltransferase] S-succinyldihydrolipoyllysine + CO2 (R01700, EC 1.2.4.2). Catalysed by 2-oxoglutarate dehydrogenase E1 component: 122640741, 122650099.
(5) [Dihydrolipoyllysine-residue succinyltransferase] S-succinyldihydrolipoyllysine => Succinyl-CoA + Enzyme N6-(dihydrolipoyl)lysine. Succinyl-CoA + Enzyme N6-(dihydrolipoyl)lysine <=> CoA + [Dihydrolipoyllysine-residue succinyltransferase] S-succinyldihydrolipoyllysine (R02570, EC 2.3.1.61). Catalysed by 2-oxoglutarate dehydrogenase E2 component (dihydrolipoamide succinyltransferase): 122639651, 122646343.
(6) Enzyme N6-(dihydrolipoyl)lysine <=> Enzyme N6-(lipoyl)lysine. Reaction R07618 (122654392, 122659909, 122667729, 122669049), as in step 4 of module M00036.
(7) Succinyl-CoA <=> Succinate. GTP + Succinate + CoA <=> GDP + Orthophosphate + Succinyl-CoA (R00432, EC 6.2.1.4). Catalysed by succinyl-CoA synthetase alpha subunit: 122646012, 122646482; succinyl-CoA synthetase beta subunit: 122642562, 122655878. Alternatively: ITP + Succinate + CoA <=> IDP + Orthophosphate + Succinyl-CoA (R00727, EC 6.2.1.4). Catalysed by succinyl-CoA synthetase alpha subunit: 122646012, 122646482; succinyl-CoA synthetase beta subunit: 122642562, 122655878.
(8) Succinate <=> Fumarate. Quinone + Succinate <=> Hydroquinone + Fumarate (R02164, EC 1.3.5.1). Catalysed by succinate dehydrogenase (ubiquinone) flavoprotein subunit: 122661442; succinate dehydrogenase (ubiquinone) iron-sulfur subunit: 122654780, 122670434.
(9) Fumarate <=> (S)-Malate. (S)-Malate <=> Fumarate + H2O (R01082, EC 4.2.1.2). Catalysed by fumarate hydratase, class II: 122658045, 122669144.
(10) (S)-Malate <=> Oxaloacetate. Reaction R00342 (122642032, 122659290, 122663721, 122640805, 122651838, 122657580, 122662027, 122667545), as in step 6 of module M00012.

Cholesterol biosynthesis, FPP => cholesterol (module M00101, partly present):
(1) trans,trans-Farnesyl diphosphate <=> Presqualene diphosphate. 2 trans,trans-Farnesyl diphosphate <=> Diphosphate + Presqualene diphosphate (R00702, EC 2.5.1.21). Catalysed by farnesyl-diphosphate farnesyltransferase: 122658164, 122661696.
(2) Presqualene diphosphate <=> Squalene. Presqualene diphosphate + NADPH + H+ <=> Diphosphate + Squalene + NADP+ (R02872, EC 2.5.1.21). Catalysed by farnesyl-diphosphate farnesyltransferase: 122658164, 122661696.
(3) Squalene <=> (S)-2,3-Epoxysqualene. Squalene + Oxygen + [Reduced NADPH---hemoprotein reductase] <=> (S)-2,3-Epoxysqualene + [Oxidized NADPH---hemoprotein reductase] + H2O (R02874, EC 1.14.14.17). Catalysed by squalene monooxygenase: 122660088, 122661958.
(4) (S)-2,3-Epoxysqualene <=> Lanosterol. Reaction R03199. No gene is listed for this step.
(5) Lanosterol <=> 4,4-Dimethyl-5alpha-cholesta-8,14,24-trien-3beta-ol. Lanosterol + 3 [Reduced NADPH---hemoprotein reductase] + 3 Oxygen <=> 4,4-Dimethyl-5alpha-cholesta-8,14,24-trien-3beta-ol + Formate + 3 [Oxidized NADPH---hemoprotein reductase] + 4 H2O (R05640, EC 1.14.14.154). Catalysed by sterol 14alpha-demethylase: 122656514, 122656763.
(6) 4,4-Dimethyl-5alpha-cholesta-8,14,24-trien-3beta-ol <=> 14-Demethyllanosterol. 14-Demethyllanosterol + NADP+ <=> 4,4-Dimethyl-5alpha-cholesta-8,14,24-trien-3beta-ol + NADPH + H+ (R05639, EC 1.3.1.70). Catalysed by Delta14-sterol reductase: 122641996.
(7) 14-Demethyllanosterol <=> 4alpha-Methylzymosterol-4-carboxylate. Reaction R07509. No gene is listed for this step.
(8) 4alpha-Methylzymosterol-4-carboxylate <=> 3-Keto-4-methylzymosterol. Reaction R07494. No gene is listed for this step.
(9) 3-Keto-4-methylzymosterol <=> 4alpha-Methylzymosterol. Reaction R07495. No gene is listed for this step.
(10) 4alpha-Methylzymosterol <=> 4alpha-Carboxy-5alpha-cholesta-8,24-dien-3beta-ol. Reaction R12403. No gene is listed for this step.
(11) 4alpha-Carboxy-5alpha-cholesta-8,24-dien-3beta-ol <=> Zymosterone. Reaction R12404. No gene is listed for this step.
(12) Zymosterone <=> Zymosterol. Reaction R12405. No gene is listed for this step.
(13) Zymosterol <=> 5alpha-Cholest-8-en-3beta-ol. Zymosterol + NADPH + H+ <=> 5alpha-Cholest-8-en-3beta-ol + NADP+ (R07498, EC 1.3.1.72). Catalysed by Delta24-sterol reductase: 122664415.
(14) 5alpha-Cholest-8-en-3beta-ol <=> Lathosterol. Lathosterol <=> 5alpha-Cholest-8-en-3beta-ol (R03353, EC 5.3.3.5). Catalysed by cholestenol Delta-isomerase: 122667998.
(15) Lathosterol <=> 7-Dehydrocholesterol. Lathosterol + 2 Ferrocytochrome b5 + Oxygen + 2 H+ <=> 7-Dehydrocholesterol + 2 Ferricytochrome b5 + 2 H2O (R07215, EC 1.14.19.20). Catalysed by Delta7-sterol 5-desaturase: 122645385, 122649487.
(16) 7-Dehydrocholesterol <=> Cholesterol. Cholesterol + NAD+ <=> 7-Dehydrocholesterol + NADH + H+ (R01451, EC 1.3.1.21). Catalysed by 7-dehydrocholesterol reductase: 122661271. Alternatively: Cholesterol + NADP+ <=> 7-Dehydrocholesterol + NADPH + H+ (R01456, EC 1.3.1.21). Catalysed by 7-dehydrocholesterol reductase: 122661271.

Pimeloyl-ACP biosynthesis, BioC-BioH pathway, malonyl-ACP => pimeloyl-ACP (module M00572, partly present):
(1) Malonyl-[acyl-carrier protein] <=> Malonyl-[acp] methyl ester. Reaction R09543. No gene is listed for this step.
(2) Malonyl-[acp] methyl ester <=> 3-Ketoglutaryl-[acp] methyl ester. Malonyl-[acp] methyl ester + Malonyl-[acyl-carrier protein] <=> 3-Ketoglutaryl-[acp] methyl ester + CO2 + Acyl-carrier protein (R10115, EC 2.3.1.179). Catalysed by 3-oxoacyl-[acyl-carrier-protein] synthase II: 122642293, 122656212, 122658437, 122658438, 122661244, 122661245, 122664135, 122668018, 122668308.
(3) 3-Ketoglutaryl-[acp] methyl ester <=> 3-Hydroxyglutaryl-[acp] methyl ester. 3-Ketoglutaryl-[acp] methyl ester + NADPH + H+ <=> 3-Hydroxyglutaryl-[acp] methyl ester + NADP+ (R10116, EC 1.1.1.100). Catalysed by 3-oxoacyl-[acyl-carrier protein] reductase: 122639671, 122641572, 122641636, 122645927, 122651383.
(4) 3-Hydroxyglutaryl-[acp] methyl ester <=> Enoylglutaryl-[acp] methyl ester. 3-Hydroxyglutaryl-[acp] methyl ester <=> Enoylglutaryl-[acp] methyl ester + H2O (R10117, EC 4.2.1.59). Catalysed by 3-hydroxyacyl-[acyl-carrier-protein] dehydratase: 122648710.
(5) Enoylglutaryl-[acp] methyl ester <=> Glutaryl-[acp] methyl ester. Enoylglutaryl-[acp] methyl ester + NADPH + H+ <=> Glutaryl-[acp] methyl ester + NADP+ (R10118, EC 1.3.1.10). Catalysed by enoyl-[acyl-carrier protein] reductase I: 122642983, 122643124.
(6) Glutaryl-[acp] methyl ester <=> 3-Ketopimeloyl-[acp] methyl ester. Glutaryl-[acp] methyl ester + Malonyl-[acyl-carrier protein] <=> 3-Ketopimeloyl-[acp] methyl ester + CO2 + Acyl-carrier protein (R10119, EC 2.3.1.179). Catalysed by 3-oxoacyl-[acyl-carrier-protein] synthase II: 122642293, 122656212, 122658437, 122658438, 122661244, 122661245, 122664135, 122668018, 122668308.
(7) 3-Ketopimeloyl-[acp] methyl ester <=> 3-Hydroxypimeloyl-[acp] methyl ester. 3-Ketopimeloyl-[acp] methyl ester + NADPH + H+ <=> 3-Hydroxypimeloyl-[acp] methyl ester + NADP+ (R10120, EC 1.1.1.100). Catalysed by 3-oxoacyl-[acyl-carrier protein] reductase: 122639671, 122641572, 122641636, 122645927, 122651383.
(8) 3-Hydroxypimeloyl-[acp] methyl ester <=> Enoylpimeloyl-[acp] methyl ester. 3-Hydroxypimeloyl-[acp] methyl ester <=> Enoylpimeloyl-[acp] methyl ester + H2O (R10121, EC 4.2.1.59). Catalysed by 3-hydroxyacyl-[acyl-carrier-protein] dehydratase: 122648710.
(9) Enoylpimeloyl-[acp] methyl ester <=> Pimeloyl-[acyl-carrier protein] methyl ester. Enoylpimeloyl-[acp] methyl ester + NADPH + H+ <=> Pimeloyl-[acyl-carrier protein] methyl ester + NADP+ (R10122, EC 1.3.1.10). Catalysed by enoyl-[acyl-carrier protein] reductase I: 122642983, 122643124.
(10) Pimeloyl-[acyl-carrier protein] methyl ester <=> Pimeloyl-[acyl-carrier protein]. Reaction R09725. No gene is listed for this step.

Heme biosynthesis, bacteria, glutamyl-tRNA => coproporphyrin III => heme (module M00926, partly present):
(1) L-Glutamyl-tRNA(Glu) <=> (S)-4-Amino-5-oxopentanoate. Reaction R04109 (122661939), as in step 2 of module M00121.
(2) (S)-4-Amino-5-oxopentanoate <=> 5-Aminolevulinate. Reaction R02272 (122656521), as in step 3 of module M00121.
(3) 5-Aminolevulinate <=> Porphobilinogen. Reaction R00036 (122651490, 122664183), as in step 4 of module M00121.
(4) Porphobilinogen <=> Hydroxymethylbilane. Reaction R00084 (122651513), as in step 5 of module M00121.
(5) Hydroxymethylbilane <=> Uroporphyrinogen III. Reaction R03165 (122660128, 122662484), as in step 6 of module M00121.
(6) Uroporphyrinogen III <=> Coproporphyrinogen III. Reaction R03197 (122663997, 122671093), as in step 7 of module M00121.
(7) Coproporphyrinogen III <=> Coproporphyrin III. Coproporphyrinogen III + 3 Oxygen <=> Coproporphyrin III + 3 Hydrogen peroxide (R04178, EC 1.3.3.15). Catalysed by protoporphyrinogen/coproporphyrinogen III oxidase: 122658023, 122671073.
(8) Coproporphyrin III <=> Fe-coproporphyrin III. Fe-coproporphyrin III + 2 H+ <=> Coproporphyrin III + Fe2+ (R11329, EC 4.99.1.9). Catalysed by protoporphyrin/coproporphyrin ferrochelatase: 122649042, 122654386.
(9) Fe-coproporphyrin III <=> Heme. Reaction R11522. No gene is listed for this step.

KDO2-lipid A biosynthesis, Raetz pathway, LpxL-LpxM type (module M00060, partly present):
(1) UDP-N-acetyl-alpha-D-glucosamine <=> UDP-3-O-(3-hydroxytetradecanoyl)-N-acetylglucosamine. (3R)-3-Hydroxytetradecanoyl-[acyl-carrier protein] + UDP-N-acetyl-alpha-D-glucosamine <=> Acyl-carrier protein + UDP-3-O-(3-hydroxytetradecanoyl)-N-acetylglucosamine (R04567, EC 2.3.1.129). Catalysed by UDP-N-acetylglucosamine acyltransferase: 122654378.
(2) UDP-3-O-(3-hydroxytetradecanoyl)-N-acetylglucosamine <=> UDP-3-O-(3-hydroxytetradecanoyl)-D-glucosamine. UDP-3-O-(3-hydroxytetradecanoyl)-N-acetylglucosamine + H2O <=> UDP-3-O-(3-hydroxytetradecanoyl)-D-glucosamine + Acetate (R04587, EC 3.5.1.108). Catalysed by UDP-3-O-[3-hydroxymyristoyl] N-acetylglucosamine deacetylase: 122644651.
(3) UDP-3-O-(3-hydroxytetradecanoyl)-D-glucosamine <=> UDP-2,3-bis(3-hydroxytetradecanoyl)glucosamine. UDP-3-O-(3-hydroxytetradecanoyl)-D-glucosamine + (3R)-3-Hydroxytetradecanoyl-[acyl-carrier protein] <=> UDP-2,3-bis(3-hydroxytetradecanoyl)glucosamine + Acyl-carrier protein (R04550, EC 2.3.1.191). Catalysed by UDP-3-O-[3-hydroxymyristoyl] glucosamine N-acyltransferase: 122639292.
(4) UDP-2,3-bis(3-hydroxytetradecanoyl)glucosamine <=> Lipid X. Reaction R04549. No gene is listed for this step.
(5) UDP-2,3-bis(3-hydroxytetradecanoyl)glucosamine + Lipid X <=> Lipid A disaccharide. UDP-2,3-bis(3-hydroxytetradecanoyl)glucosamine + Lipid X <=> UDP + Lipid A disaccharide (R04606, EC 2.4.1.182). Catalysed by lipid-A-disaccharide synthase: 122641160.
(6) Lipid A disaccharide <=> 2,3,2'3'-Tetrakis(3-hydroxytetradecanoyl)-D-glucosaminyl-1,6-beta-D-glucosamine 1,4'-bisphosphate. ATP + Lipid A disaccharide <=> ADP + 2,3,2'3'-Tetrakis(3-hydroxytetradecanoyl)-D-glucosaminyl-1,6-beta-D-glucosamine 1,4'-bisphosphate (R04657, EC 2.7.1.130). Catalysed by tetraacyldisaccharide 4'-kinase: 122639576.
(7) 2,3,2'3'-Tetrakis(3-hydroxytetradecanoyl)-D-glucosaminyl-1,6-beta-D-glucosamine 1,4'-bisphosphate <=> 3-Deoxy-D-manno-octulosonyl-lipid IV(A). 2,3,2'3'-Tetrakis(3-hydroxytetradecanoyl)-D-glucosaminyl-1,6-beta-D-glucosamine 1,4'-bisphosphate + CMP-3-deoxy-D-manno-octulosonate <=> 3-Deoxy-D-manno-octulosonyl-lipid IV(A) + CMP (R04658, EC 2.4.99.12). Catalysed by 3-deoxy-D-manno-octulosonic-acid transferase: 122671670.
(8) 3-Deoxy-D-manno-octulosonyl-lipid IV(A) <=> KDO2-lipid IVA. 3-Deoxy-D-manno-octulosonyl-lipid IV(A) + CMP-3-deoxy-D-manno-octulosonate <=> KDO2-lipid IVA + CMP (R05074, EC 2.4.99.13). Catalysed by 3-deoxy-D-manno-octulosonic-acid transferase: 122671670.
(9) KDO2-lipid IVA <=> Lauroyl-KDO2-lipid IV(A). Reaction R05146. No gene is listed for this step.
(10) Lauroyl-KDO2-lipid IV(A) <=> KDO2-lipid A. Reaction R05075. No gene is listed for this step.

Siroheme biosynthesis, glutamyl-tRNA => siroheme (module M00846, partly present):
(1) L-Glutamyl-tRNA(Glu) <=> (S)-4-Amino-5-oxopentanoate. Reaction R04109 (122661939), as in step 2 of module M00121.
(2) (S)-4-Amino-5-oxopentanoate <=> 5-Aminolevulinate. Reaction R02272 (122656521), as in step 3 of module M00121.
(3) 5-Aminolevulinate <=> Porphobilinogen. Reaction R00036 (122651490, 122664183), as in step 4 of module M00121.
(4) Porphobilinogen <=> Hydroxymethylbilane. Reaction R00084 (122651513), as in step 5 of module M00121.
(5) Hydroxymethylbilane <=> Uroporphyrinogen III. Reaction R03165 (122660128, 122662484), as in step 6 of module M00121.
(6) Uroporphyrinogen III <=> Precorrin 2. 2 S-Adenosyl-L-methionine + Uroporphyrinogen III <=> 2 S-Adenosyl-L-homocysteine + Precorrin 2 (R03194, EC 2.1.1.107). Catalysed by uroporphyrin-III C-methyltransferase: 122641632, 122644159.
